A KEGG organism pathway
Organism: Aromatoleum petrolei (Prokaryotes > Bacteria > Betaproteobacteria > Aromatoleum) (part 1 of 3)
Genes are placed on KEGG's reference pathway by orthology. The organism may not use every step.

## Reaction sequence 1
Step 1: CO2 + D-Ribulose 1,5-bisphosphate <=> 3-Phospho-D-glycerate. D-Ribulose 1,5-bisphosphate + CO2 + H2O <=> 2 3-Phospho-D-glycerate (R00024, EC 4.1.1.39). Catalysed by ribulose-bisphosphate carboxylase large chain: cbbL (ToN1_02800); ribulose-bisphosphate carboxylase small chain: cbbS (ToN1_02810).
Step 2: 3-Phospho-D-glycerate <=> 3-Phospho-D-glyceroyl phosphate. ATP + 3-Phospho-D-glycerate <=> ADP + 3-Phospho-D-glyceroyl phosphate (R01512, EC 2.7.2.3). Catalysed by phosphoglycerate kinase: pgk1 (ToN1_02870), pgk2 (ToN1_35050).
Step 3: 3-Phospho-D-glyceroyl phosphate <=> D-Glyceraldehyde 3-phosphate. D-Glyceraldehyde 3-phosphate + Orthophosphate + NAD+ <=> 3-Phospho-D-glyceroyl phosphate + NADH + H+ (R01061, EC 1.2.1.12). Catalysed by glyceraldehyde 3-phosphate dehydrogenase (phosphorylating): gap1 (ToN1_02860), gap2 (ToN1_35060).
Step 4: D-Glyceraldehyde 3-phosphate <=> Glycerone phosphate (R01015, EC 5.3.1.1). Catalysed by triosephosphate isomerase (TIM): tpiA (ToN1_38030).
Step 5: D-Glyceraldehyde 3-phosphate + Glycerone phosphate <=> D-Fructose 1,6-bisphosphate. D-Fructose 1,6-bisphosphate <=> Glycerone phosphate + D-Glyceraldehyde 3-phosphate (R01068, EC 4.1.2.13). Catalysed by fructose-bisphosphate aldolase, class II: fbaA1 (ToN1_02880), fbaA2 (ToN1_34990).
Step 6: D-Fructose 1,6-bisphosphate <=> D-Fructose 6-phosphate. D-Fructose 1,6-bisphosphate + H2O <=> D-Fructose 6-phosphate + Orthophosphate (R00762, EC 3.1.3.11). Catalysed by fructose-1,6-bisphosphatase I / sedoheptulose-1,7-bisphosphatase: fbp1 (ToN1_02830); fructose-1,6-bisphosphatase I: fbp2 (ToN1_33620).
Step 7: D-Fructose 6-phosphate + D-Glyceraldehyde 3-phosphate <=> D-Erythrose 4-phosphate + D-Xylulose 5-phosphate (R01067, EC 2.2.1.1). Catalysed by transketolase: tktA (ToN1_02850), tkt (ToN1_35070).
Step 8: D-Erythrose 4-phosphate + Glycerone phosphate <=> Sedoheptulose 1,7-bisphosphate. Sedoheptulose 1,7-bisphosphate <=> Glycerone phosphate + D-Erythrose 4-phosphate (R01829, EC 4.1.2.13). Catalysed by fructose-bisphosphate aldolase, class II: fbaA1, fbaA2.
Step 9: From the product of step 7: D-Erythrose 4-phosphate + D-Fructose 6-phosphate <=> Sedoheptulose 7-phosphate + D-Glyceraldehyde 3-phosphate. Sedoheptulose 7-phosphate + D-Glyceraldehyde 3-phosphate <=> D-Erythrose 4-phosphate + D-Fructose 6-phosphate (R08575, EC 2.2.1.2). Catalysed by transaldolase: tal (ToN1_36410).
Step 10: From the product of step 8: Sedoheptulose 1,7-bisphosphate <=> Sedoheptulose 7-phosphate. Sedoheptulose 1,7-bisphosphate + H2O <=> Sedoheptulose 7-phosphate + Orthophosphate (R01845, EC 3.1.3.11, 3.1.3.37). Catalysed by fructose-1,6-bisphosphatase I / sedoheptulose-1,7-bisphosphatase: fbp1.
Step 11: Sedoheptulose 7-phosphate + D-Glyceraldehyde 3-phosphate <=> D-Ribose 5-phosphate + D-Xylulose 5-phosphate (R01641, EC 2.2.1.1). Catalysed by transketolase: tktA, tkt.
Step 12: D-Ribose 5-phosphate <=> D-Ribulose 5-phosphate (R01056, EC 5.3.1.6). Catalysed by ribose 5-phosphate isomerase A: rpiA (ToN1_35180).
Step 13: From the product of step 11: D-Xylulose 5-phosphate <=> D-Ribulose 5-phosphate. D-Ribulose 5-phosphate <=> D-Xylulose 5-phosphate (R01529, EC 5.1.3.1). Catalysed by ribulose-phosphate 3-epimerase: rpe (ToN1_16530).
Step 14: D-Ribulose 5-phosphate <=> D-Ribulose 1,5-bisphosphate. ATP + D-Ribulose 5-phosphate <=> ADP + D-Ribulose 1,5-bisphosphate (R01523, EC 2.7.1.19). Catalysed by phosphoribulokinase: cbbP1 (ToN1_02840), cbbP2 (ToN1_35080).

## Reaction sequence 2
Step 1: Toluene <=> Benzylsuccinate. Toluene + Fumarate <=> Benzylsuccinate (R05598, EC 4.1.99.11). Catalysed by benzylsuccinate synthase alpha subunit: bssC (ToN1_01380), bssA (ToN1_01390), bssB (ToN1_01400).
Step 2: Benzylsuccinate <=> Benzylsuccinyl-CoA. Benzylsuccinate + Succinyl-CoA <=> Benzylsuccinyl-CoA + Succinate (R05588, EC 2.8.3.15). Catalysed by benzylsuccinate CoA-transferase BbsE subunit: bbsE (ToN1_01570); benzylsuccinate CoA-transferase BbsF subunit: bbsF (ToN1_01560).
Step 3: Benzylsuccinyl-CoA <=> E-Phenylitaconyl-CoA. Benzylsuccinyl-CoA + 2 Electron-transferring flavoprotein <=> E-Phenylitaconyl-CoA + 2 Reduced electron-transferring flavoprotein (R05584, EC 1.3.8.3). Catalysed by (R)-benzylsuccinyl-CoA dehydrogenase: bbsG (ToN1_01540).
Step 4: E-Phenylitaconyl-CoA <=> (2S)-[(R)-Hydroxy(phenyl)methyl]succinyl-CoA. E-Phenylitaconyl-CoA + H2O <=> (2S)-[(R)-Hydroxy(phenyl)methyl]succinyl-CoA (R05599, EC 4.2.1.180). Catalysed by (E)-benzylidenesuccinyl-CoA hydratase: bbsH (ToN1_01530), ToN1_01950.
Step 5: (2S)-[(R)-Hydroxy(phenyl)methyl]succinyl-CoA <=> (S)-2-Benzoylsuccinyl-CoA. (2S)-[(R)-Hydroxy(phenyl)methyl]succinyl-CoA + NAD+ <=> (S)-2-Benzoylsuccinyl-CoA + NADH + H+ (R05575, EC 1.1.1.429). Catalysed by (2S)-[(R)-hydroxy(phenyl)methyl]-succinyl-CoA dehydrogenase BbsC subunit: bbsC (ToN1_01590); (2S)-[(R)-hydroxy(phenyl)methyl]-succinyl-CoA dehydrogenase BbsD subunit: bbsD (ToN1_01580).
Step 6: (S)-2-Benzoylsuccinyl-CoA <=> Benzoyl-CoA. (S)-2-Benzoylsuccinyl-CoA + CoA <=> Benzoyl-CoA + Succinyl-CoA (R05587, EC 2.3.1.310). Catalysed by benzoylsuccinyl-CoA thiolase BbsA subunit: bbsA (ToN1_01610); benzoylsuccinyl-CoA thiolase BbsB subunit: bbsB (ToN1_01600).

## Reaction sequence 3
Step 1: Nitrate <=> Nitrite. Nitrite + Acceptor + H2O <=> Nitrate + Reduced acceptor (R00798, EC 1.7.99.-). Catalysed by nitrate reductase / nitrite oxidoreductase, alpha subunit: narG (ToN1_00830); nitrate reductase / nitrite oxidoreductase, beta subunit: narH (ToN1_00840); assimilatory nitrate reductase catalytic subunit: ToN1_33430; nitrate reductase gamma subunit: narI (ToN1_00860); nitrate reductase (cytochrome): napA (ToN1_27790); nitrate reductase (cytochrome), electron transfer subunit: napB (ToN1_27820).
* Alternative to step 1: Nitrate => Nitrite. 2 Ferrocytochrome + Nitrate <=> 2 Ferricytochrome + Nitrite + H2O (R03071, EC 1.9.6.1). Catalysed by nitrate reductase (cytochrome): napA.
Step 2: Nitrite <=> Nitric oxide. Nitric oxide + H2O + Ferricytochrome c <=> Nitrite + Ferrocytochrome c + H+ (R00783, EC 1.7.2.1). Catalysed by nitrite reductase (NO-forming) / hydroxylamine reductase: nirS (ToN1_15170). Alternatively: Nitric oxide + H2O + Oxidized azurin <=> Nitrite + Reduced azurin + H+ (R00785, EC 1.7.2.1). Catalysed by nitrite reductase (NO-forming) / hydroxylamine reductase: nirS.
Step 3: Nitric oxide <=> Nitrous oxide. 2 Nitric oxide + 2 Ferrocytochrome c + 2 H+ <=> Nitrous oxide + 2 Ferricytochrome c + H2O (R00294, EC 1.7.2.5). Catalysed by nitric oxide reductase subunit C: norC (ToN1_44250); nitric oxide reductase subunit B: norB (ToN1_44240).
Step 4: Nitrous oxide <=> Nitrogen. Nitrogen + 2 Ferricytochrome c + H2O <=> Nitrous oxide + 2 Ferrocytochrome c + 2 H+ (R02804, EC 1.7.2.4). Catalysed by nitrous-oxide reductase: nosZ (ToN1_00920).

## Reaction sequence 4
Step 1: beta-D-Glucose 6-phosphate <=> D-Glucono-1,5-lactone 6-phosphate. beta-D-Glucose 6-phosphate + NADP+ <=> D-Glucono-1,5-lactone 6-phosphate + NADPH + H+ (R02736, EC 1.1.1.363, 1.1.1.49). Catalysed by glucose-6-phosphate 1-dehydrogenase: zwf1 (ToN1_43500), zwf2 (ToN1_43970).
Step 2: D-Glucono-1,5-lactone 6-phosphate <=> 6-Phospho-D-gluconate. D-Glucono-1,5-lactone 6-phosphate + H2O <=> 6-Phospho-D-gluconate (R02035, EC 3.1.1.31). Catalysed by 6-phosphogluconolactonase: pgl (ToN1_43510).
Step 3: 6-Phospho-D-gluconate <=> 2-Dehydro-3-deoxy-6-phospho-D-gluconate. 6-Phospho-D-gluconate <=> 2-Dehydro-3-deoxy-6-phospho-D-gluconate + H2O (R02036, EC 4.2.1.12). Catalysed by phosphogluconate dehydratase: edd (ToN1_43480).
Step 4: 2-Dehydro-3-deoxy-6-phospho-D-gluconate <=> D-Glyceraldehyde 3-phosphate + Pyruvate (R05605, EC 4.1.2.14). Catalysed by 2-dehydro-3-deoxyphosphogluconate aldolase / (4S)-4-hydroxy-2-oxoglutarate aldolase: eda (ToN1_43470).

## Reaction sequence 5
Step 1: Benzoyl-CoA <=> Cyclohexa-1,5-diene-1-carbonyl-CoA. Benzoyl-CoA + Reduced ferredoxin + 2 ATP + 2 H2O <=> Cyclohexa-1,5-diene-1-carbonyl-CoA + Oxidized ferredoxin + 2 Orthophosphate + 2 ADP (R02451, EC 1.3.7.8). Catalysed by benzoyl-CoA reductase subunit C: bcrC1 (ToN1_26840), bcrC2 (ToN1_49100); benzoyl-CoA reductase subunit B: bcrB1 (ToN1_26850), bcrB2 (ToN1_49090); benzoyl-CoA reductase subunit A: bcrA (ToN1_49070); benzoyl-CoA reductase subunit D: bcrD (ToN1_49080).
Step 2: Cyclohexa-1,5-diene-1-carbonyl-CoA <=> 6-Hydroxycyclohex-1-ene-1-carbonyl-CoA. Cyclohexa-1,5-diene-1-carbonyl-CoA + H2O <=> 6-Hydroxycyclohex-1-ene-1-carbonyl-CoA (R05597, EC 4.2.1.100). Catalysed by cyclohexa-1,5-dienecarbonyl-CoA hydratase: dch (ToN1_49000).
Step 3: 6-Hydroxycyclohex-1-ene-1-carbonyl-CoA <=> 6-Oxocyclohex-1-ene-1-carbonyl-CoA. 6-Hydroxycyclohex-1-ene-1-carbonyl-CoA + NAD+ <=> 6-Oxocyclohex-1-ene-1-carbonyl-CoA + NADH + H+ (R05581, EC 1.1.1.368). Catalysed by 6-hydroxycyclohex-1-ene-1-carbonyl-CoA dehydrogenase: had (ToN1_48990).
Step 4: 6-Oxocyclohex-1-ene-1-carbonyl-CoA <=> 3-Hydroxypimeloyl-CoA. 6-Oxocyclohex-1-ene-1-carbonyl-CoA + 2 H2O <=> 3-Hydroxypimeloyl-CoA (R05594, EC 3.7.1.21). Catalysed by 6-oxocyclohex-1-ene-carbonyl-CoA hydrolase: oah (ToN1_48980).

## Reaction sequence 6
Step 1: Nitrate <=> Nitrite. Reaction R00798 (narG, narH, ToN1_33430, narI, napA, napB), as in step 1 of reaction sequence 3.
Step 2: Nitrite <=> Ammonia. Ammonia + 3 NAD+ + 2 H2O <=> Nitrite + 3 NADH + 3 H+ (R00787, EC 1.7.1.4). Catalysed by nitrite reductase [NAD(P)H] small subunit: nirD3 (ToN1_33400); nitrite reductase [NAD(P)H] large subunit: nirB (ToN1_33390). Alternatively: Ammonia + 3 NADP+ + 2 H2O <=> Nitrite + 3 NADPH + 3 H+ (R00789, EC 1.7.1.4). Catalysed by nitrite reductase [NAD(P)H] small subunit: nirD3; nitrite reductase [NAD(P)H] large subunit: nirB.

## Reaction sequence 7
Step 1: Acetyl-CoA <=> Acetyl phosphate. Acetyl-CoA + Orthophosphate <=> CoA + Acetyl phosphate (R00230, EC 2.3.1.8). Catalysed by phosphate acetyltransferase: pta (ToN1_13780), ToN1_21280.
Step 2: Acetyl phosphate <=> Acetate. ATP + Acetate <=> ADP + Acetyl phosphate (R00315, EC 2.7.2.1). Catalysed by acetate kinase: ackA (ToN1_21290).

## Reaction sequence 8
Step 1: Phosphoenolpyruvate + CO2 <=> Oxaloacetate. Orthophosphate + Oxaloacetate <=> H2O + Phosphoenolpyruvate + CO2 (R00345, EC 4.1.1.31). Catalysed by phosphoenolpyruvate carboxylase: ppc1 (ToN1_34430), ppc2 (ToN1_43410).
Step 2: Oxaloacetate <=> (S)-Malate. (S)-Malate + NAD+ <=> Oxaloacetate + NADH + H+ (R00342, EC 1.1.1.37). Catalysed by malate dehydrogenase: mdh (ToN1_47560).

## Reaction sequence 9 (genes listed for only part of it)
Step 1: Acetyl-CoA <=> Pyruvate. 2 Reduced ferredoxin + Acetyl-CoA + CO2 + 2 H+ <=> 2 Oxidized ferredoxin + Pyruvate + CoA (R01196, EC 1.2.7.11). Catalysed by 2-oxoglutarate/2-oxoacid ferredoxin oxidoreductase subunit alpha: korA1 (ToN1_03610), korA2 (ToN1_05220), korA3 (ToN1_39450), korA4 (ToN1_43230); 2-oxoglutarate/2-oxoacid ferredoxin oxidoreductase subunit beta: korB1 (ToN1_03600), korB2 (ToN1_05210), korB3 (ToN1_39460), korB4 (ToN1_43240).
Step 2: Pyruvate <=> Phosphoenolpyruvate. ATP + Pyruvate + H2O <=> AMP + Phosphoenolpyruvate + Orthophosphate (R00199, EC 2.7.9.2). Catalysed by pyruvate, water dikinase: pps (ToN1_46270).
Step 3: Phosphoenolpyruvate <=> Oxaloacetate. Reaction R00345 (ppc1, ppc2), as in step 1 of reaction sequence 8.
* Alternative to steps 2-3: Pyruvate <=> Oxaloacetate. ATP + Pyruvate + HCO3- <=> ADP + Orthophosphate + Oxaloacetate (R00344, EC 6.4.1.1). Catalysed by pyruvate carboxylase: pyc (ToN1_42570).
Step 4: Oxaloacetate <=> (S)-Malate. Reaction R00342 (mdh), as in step 2 of reaction sequence 8.
Step 5: (S)-Malate <=> Fumarate. (S)-Malate <=> Fumarate + H2O (R01082, EC 4.2.1.2). Catalysed by fumarate hydratase, class I: fumA (ToN1_44300); fumarate hydratase, class II: fumC (ToN1_20310).
Step 6: Fumarate <=> Succinate. Quinone + Succinate <=> Hydroquinone + Fumarate (R02164, EC 1.3.5.1). Catalysed by succinate dehydrogenase flavoprotein subunit: sdhA (ToN1_47600); succinate dehydrogenase iron-sulfur subunit: sdhB1 (ToN1_45300), sdhB2 (ToN1_47610); succinate dehydrogenase cytochrome b subunit: sdhC1 (ToN1_45320), sdhC2 (ToN1_47580); succinate dehydrogenase membrane anchor subunit: sdhD1 (ToN1_45310), sdhD2 (ToN1_47590); succinate dehydrogenase flavoprotein subunit: frdA (ToN1_30050); succinate dehydrogenase iron-sulfur subunit: frdB (ToN1_30060); succinate dehydrogenase subunit C: frdC (ToN1_30070); succinate dehydrogenase subunit D: frdD (ToN1_30080).
Step 7: Succinate <=> Succinyl-CoA. ATP + Succinate + CoA <=> ADP + Orthophosphate + Succinyl-CoA (R00405, EC 6.2.1.5). Catalysed by succinyl-CoA synthetase alpha subunit: sucD (ToN1_33030); succinyl-CoA synthetase beta subunit: sucC (ToN1_33020).
Step 8: Succinyl-CoA <=> 2-Oxoglutarate. 2 Reduced ferredoxin + Succinyl-CoA + CO2 + 2 H+ <=> 2 Oxidized ferredoxin + 2-Oxoglutarate + CoA (R01197, EC 1.2.7.11, 1.2.7.3). Catalysed by 2-oxoglutarate/2-oxoacid ferredoxin oxidoreductase subunit alpha: korA1, korA2, korA3, korA4; 2-oxoglutarate/2-oxoacid ferredoxin oxidoreductase subunit beta: korB1, korB2, korB3, korB4.
Step 9: 2-Oxoglutarate <=> Isocitrate. Isocitrate + NADP+ <=> 2-Oxoglutarate + CO2 + NADPH + H+ (R00267, EC 1.1.1.42). Catalysed by isocitrate dehydrogenase: icd1 (ToN1_11080), icd2 (ToN1_11090).
Step 10: Isocitrate <=> cis-Aconitate. Isocitrate <=> cis-Aconitate + H2O (R01900, EC 4.2.1.3). Catalysed by aconitate hydratase 2 / 2-methylisocitrate dehydratase: acnB (ToN1_38850); aconitate hydratase A / 2-methylisocitrate dehydratase: acnA (ToN1_38830).
Step 11: cis-Aconitate <=> Citrate. Citrate <=> cis-Aconitate + H2O (R01325, EC 4.2.1.3). Catalysed by aconitate hydratase 2 / 2-methylisocitrate dehydratase: acnB; aconitate hydratase A / 2-methylisocitrate dehydratase: acnA.
Step 12: Citrate <=> (3S)-Citryl-CoA. Reaction R01322. No gene is listed for this step.
Step 13: (3S)-Citryl-CoA <=> Oxaloacetate + Acetyl-CoA. Reaction R00354. No gene is listed for this step.

## Reaction sequence 10 (genes listed for only part of it)
Step 1: Acetyl-CoA <=> Pyruvate. Reaction R01196 (korA1, korA2, korA3, korA4, korB1, korB2, korB3, korB4), as in step 1 of reaction sequence 9.
Step 2: Pyruvate <=> Phosphoenolpyruvate. Reaction R00199 (pps), as in step 2 of reaction sequence 9.
Step 3: Phosphoenolpyruvate <=> Oxaloacetate. Reaction R00345 (ppc1, ppc2), as in step 1 of reaction sequence 8.
Step 4: Oxaloacetate <=> (S)-Malate. Reaction R00342 (mdh), as in step 2 of reaction sequence 8.
Step 5: (S)-Malate <=> Fumarate. Reaction R01082 (fumA, fumC), as in step 5 of reaction sequence 9.
Step 6: Fumarate <=> Succinate. Reaction R02164 (sdhA, sdhB1, sdhB2, sdhC1, sdhC2, sdhD1, sdhD2, frdA, frdB, frdC, frdD), as in step 6 of reaction sequence 9.
Step 7: Succinate <=> Succinyl-CoA. Reaction R00405 (sucD, sucC), as in step 7 of reaction sequence 9.
Step 8: Succinyl-CoA <=> Succinate semialdehyde. Reaction R09280. No gene is listed for this step.
Step 9: Succinate semialdehyde <=> 4-Hydroxybutanoic acid. Reaction R09281. No gene is listed for this step.
Step 10: 4-Hydroxybutanoic acid <=> 4-Hydroxybutyryl-CoA. Reaction R09279. No gene is listed for this step.
Step 11: 4-Hydroxybutyryl-CoA <=> Crotonoyl-CoA. Reaction R10782. No gene is listed for this step.
Step 12: Crotonoyl-CoA <=> (S)-3-Hydroxybutanoyl-CoA. (S)-3-Hydroxybutanoyl-CoA <=> Crotonoyl-CoA + H2O (R03026, EC 4.2.1.17). Catalysed by enoyl-CoA hydratase: ToN1_32680, paaF (ToN1_46820); 3-hydroxyacyl-CoA dehydrogenase / enoyl-CoA hydratase / 3-hydroxybutyryl-CoA epimerase: badK1 (ToN1_06950), fadB (ToN1_21760); enoyl-CoA hydratase: ToN1_05770; enoyl-CoA hydratase / 3-hydroxyacyl-CoA dehydrogenase: ToN1_50300.
Step 13: (S)-3-Hydroxybutanoyl-CoA <=> Acetoacetyl-CoA. (S)-3-Hydroxybutanoyl-CoA + NAD+ <=> Acetoacetyl-CoA + NADH + H+ (R01975, EC 1.1.1.35). Catalysed by 3-hydroxyacyl-CoA dehydrogenase / enoyl-CoA hydratase / 3-hydroxybutyryl-CoA epimerase: badK1, fadB; 3-hydroxyacyl-CoA dehydrogenase: ToN1_02320, ToN1_02620, ToN1_21720; enoyl-CoA hydratase / 3-hydroxyacyl-CoA dehydrogenase: ToN1_50300.
Step 14: Acetoacetyl-CoA <=> Acetyl-CoA. 2 Acetyl-CoA <=> CoA + Acetoacetyl-CoA (R00238, EC 2.3.1.16, 2.3.1.9). Catalysed by acetyl-CoA C-acetyltransferase: ToN1_04780, ToN1_06700, tioL (ToN1_06750), ToN1_09310, fadA (ToN1_21770), ToN1_29890, thlA1 (ToN1_32160), thlA2 (ToN1_38670); acetyl-CoA acyltransferase: ToN1_02610, ToN1_03670, ToN1_06090, ToN1_21710, ToN1_50340.

## Reaction sequence 11 (genes listed for only part of it)
Step 1: beta-D-Glucose 6-phosphate <=> D-Glucono-1,5-lactone 6-phosphate. Reaction R02736 (zwf1, zwf2), as in step 1 of reaction sequence 4. Alternatively: beta-D-Glucose 6-phosphate + NAD+ <=> D-Glucono-1,5-lactone 6-phosphate + NADH + H+ (R10907, EC 1.1.1.363). Catalysed by glucose-6-phosphate 1-dehydrogenase: zwf1, zwf2.
Step 2: D-Glucono-1,5-lactone 6-phosphate <=> 6-Phospho-D-gluconate. Reaction R02035 (pgl), as in step 2 of reaction sequence 4.
Step 3: 6-Phospho-D-gluconate <=> D-Ribulose 5-phosphate. Reaction R01528 or R10221. No gene is listed for this step.
Step 4: D-Ribulose 5-phosphate <=> D-Xylulose 5-phosphate. Reaction R01529 (rpe), as in step 13 of reaction sequence 1.
Step 5: From the product of step 3: D-Ribulose 5-phosphate <=> D-Ribose 5-phosphate. Reaction R01056 (rpiA), as in step 12 of reaction sequence 1.
Step 6: D-Ribose 5-phosphate + D-Xylulose 5-phosphate <=> Sedoheptulose 7-phosphate + D-Glyceraldehyde 3-phosphate. Reaction R01641 (tktA, tkt), as in step 11 of reaction sequence 1.
Step 7: Sedoheptulose 7-phosphate + D-Glyceraldehyde 3-phosphate <=> D-Erythrose 4-phosphate + D-Fructose 6-phosphate. Reaction R08575 (tal), as in step 9 of reaction sequence 1.
Step 8: D-Erythrose 4-phosphate + D-Xylulose 5-phosphate <=> D-Fructose 6-phosphate + D-Glyceraldehyde 3-phosphate. Reaction R01067 (tktA, tkt), as in step 7 of reaction sequence 1.
Step 9: D-Fructose 6-phosphate <=> alpha-D-Glucose 6-phosphate. alpha-D-Glucose 6-phosphate <=> D-Fructose 6-phosphate (R13199, EC 5.3.1.9). Catalysed by glucose-6-phosphate isomerase: pgi (ToN1_43530).
Step 10: alpha-D-Glucose 6-phosphate <=> beta-D-Glucose 6-phosphate (R02739, EC 5.1.3.15, 5.3.1.9). Catalysed by glucose-6-phosphate 1-epimerase: ToN1_08680; glucose-6-phosphate isomerase: pgi.

## Reaction sequence 12 (genes listed for only part of it)
Step 1: Phenylacetic acid <=> Phenylacetyl-CoA. ATP + Phenylacetic acid + CoA <=> AMP + Diphosphate + Phenylacetyl-CoA (R02539, EC 6.2.1.30). Catalysed by phenylacetate-CoA ligase: paaK1 (ToN1_02390), ToN1_05040, ToN1_08960, paaK2 (ToN1_28840), padJ (ToN1_39610).
Step 2: Phenylacetyl-CoA <=> 2-(1,2-Epoxy-1,2-dihydrophenyl)acetyl-CoA. Phenylacetyl-CoA + Oxygen + NADPH + H+ <=> 2-(1,2-Epoxy-1,2-dihydrophenyl)acetyl-CoA + H2O + NADP+ (R09838, EC 1.14.13.149). Catalysed by ring-1,2-phenylacetyl-CoA epoxidase subunit PaaA: paaA1 (ToN1_02450), paaA2 (ToN1_28850); ring-1,2-phenylacetyl-CoA epoxidase subunit PaaB: paaB1 (ToN1_02440), paaB2 (ToN1_28860); ring-1,2-phenylacetyl-CoA epoxidase subunit PaaC: paaC1 (ToN1_02430), paaC2 (ToN1_28870); ring-1,2-phenylacetyl-CoA epoxidase subunit PaaD: paaD1 (ToN1_02420), paaD2 (ToN1_28880); ring-1,2-phenylacetyl-CoA epoxidase subunit PaaE: paaE1 (ToN1_02410), paaE2 (ToN1_28890).
Step 3: 2-(1,2-Epoxy-1,2-dihydrophenyl)acetyl-CoA <=> 2-Oxepin-2(3H)-ylideneacetyl-CoA (R09837, EC 5.3.3.18). Catalysed by 2-(1,2-epoxy-1,2-dihydrophenyl)acetyl-CoA isomerase: ToN1_04810, ToN1_07340, ToN1_21700, paaG (ToN1_28810), ToN1_32480.
Step 4: 2-Oxepin-2(3H)-ylideneacetyl-CoA <=> 3-Oxo-5,6-dehydrosuberyl-CoA semialdehyde. Reaction R09836. No gene is listed for this step.
Step 5: 3-Oxo-5,6-dehydrosuberyl-CoA semialdehyde <=> 3-Oxo-5,6-dehydrosuberyl-CoA. Reaction R09820. No gene is listed for this step.
Step 6: 3-Oxo-5,6-dehydrosuberyl-CoA <=> 5-Carboxy-2-pentenoyl-CoA. 3-Oxo-5,6-dehydrosuberyl-CoA + CoA <=> 5-Carboxy-2-pentenoyl-CoA + Acetyl-CoA (R09839, EC 2.3.1.223). Catalysed by 2-(1,2-epoxy-1,2-dihydrophenyl)acetyl-CoA isomerase: ToN1_04810, ToN1_07340, ToN1_21700, paaG, ToN1_32480.
Step 7: 5-Carboxy-2-pentenoyl-CoA <=> (3S)-3-Hydroxyadipyl-CoA. 5-Carboxy-2-pentenoyl-CoA + H2O <=> (3S)-3-Hydroxyadipyl-CoA (R06942, EC 4.2.1.17). Catalysed by enoyl-CoA hydratase: ToN1_32680, paaF; 3-hydroxyacyl-CoA dehydrogenase / enoyl-CoA hydratase / 3-hydroxybutyryl-CoA epimerase: badK1, fadB.
Step 8: (3S)-3-Hydroxyadipyl-CoA <=> 3-Oxoadipyl-CoA. (3S)-3-Hydroxyadipyl-CoA + NAD+ <=> 3-Oxoadipyl-CoA + NADH + H+ (R06941, EC 1.1.1.157, 1.1.1.35). Catalysed by 3-hydroxybutyryl-CoA dehydrogenase: ToN1_06100, paaH1 (ToN1_28820), hbd1 (ToN1_32150), hbd2 (ToN1_37410), paaH2 (ToN1_46830); 3-hydroxyacyl-CoA dehydrogenase / enoyl-CoA hydratase / 3-hydroxybutyryl-CoA epimerase: badK1, fadB.
Step 9: 3-Oxoadipyl-CoA <=> Succinyl-CoA. Succinyl-CoA + Acetyl-CoA <=> CoA + 3-Oxoadipyl-CoA (R00829, EC 2.3.1.16, 2.3.1.174). Catalysed by acetyl-CoA acyltransferase: ToN1_02610, ToN1_03670, ToN1_06090, ToN1_21710, ToN1_50340; 3-oxoadipyl-CoA thiolase: paaJ1 (ToN1_02380), pcaF (ToN1_26640).

## Reaction sequence 13 (genes listed for only part of it)
Step 1: Glycine <=> L-Serine. 5,10-Methylenetetrahydrofolate + Glycine + H2O <=> Tetrahydrofolate + L-Serine (R00945, EC 2.1.2.1). Catalysed by glycine hydroxymethyltransferase: glyA1 (ToN1_35420), glyA2 (ToN1_42500), glyA3 (ToN1_45110), glyA4 (ToN1_49950).
Step 2: L-Serine <=> Hydroxypyruvate. Reaction R00588. No gene is listed for this step.
Step 3: Hydroxypyruvate <=> D-Glycerate. Reaction R01388. No gene is listed for this step.
Step 4: D-Glycerate <=> 2-Phospho-D-glycerate. D-Glycerate + ATP <=> 2-Phospho-D-glycerate + ADP (R08572, EC 2.7.1.165). Catalysed by glycerate 2-kinase: ToN1_13230.
Step 5: 2-Phospho-D-glycerate <=> Phosphoenolpyruvate. 2-Phospho-D-glycerate <=> Phosphoenolpyruvate + H2O (R00658, EC 4.2.1.11). Catalysed by enolase 1/2/3: eno1 (ToN1_43420), eno2 (ToN1_46510).
Step 6: Phosphoenolpyruvate <=> Oxaloacetate. Reaction R00345 (ppc1, ppc2), as in step 1 of reaction sequence 8.
Step 7: Oxaloacetate <=> (S)-Malate. Reaction R00342 (mdh), as in step 2 of reaction sequence 8.
Step 8: (S)-Malate <=> L-Malyl-CoA. Reaction R01256. No gene is listed for this step.
Step 9: L-Malyl-CoA <=> Glyoxylate. Reaction R00473. No gene is listed for this step.
Step 10: Glyoxylate <=> Glycine. Reaction R00588. No gene is listed for this step.

## Reaction sequence 14
Step 1: Sulfate <=> Adenylyl sulfate. ATP + Sulfate <=> Diphosphate + Adenylyl sulfate (R00529, EC 2.7.7.4). Catalysed by bifunctional enzyme CysN/CysC: cysC (ToN1_15620); sulfate adenylyltransferase subunit 1: cysN (ToN1_22000); sulfate adenylyltransferase subunit 2: cysD1 (ToN1_15630), cysD2 (ToN1_21980).
Step 2: Adenylyl sulfate <=> 3'-Phosphoadenylyl sulfate. ATP + Adenylyl sulfate <=> ADP + 3'-Phosphoadenylyl sulfate (R00509, EC 2.7.1.25). Catalysed by bifunctional enzyme CysN/CysC: cysC.
Step 3: 3'-Phosphoadenylyl sulfate <=> Sulfite. Thioredoxin + 3'-Phosphoadenylyl sulfate <=> Thioredoxin disulfide + Sulfite + Adenosine 3',5'-bisphosphate (R02021, EC 1.8.4.8). Catalysed by phosphoadenosine phosphosulfate reductase: cysH (ToN1_21960).
Step 4: Sulfite <=> Hydrogen sulfide. Hydrogen sulfide + 3 NADP+ + 3 H2O <=> Sulfite + 3 NADPH + 3 H+ (R00858, EC 1.8.1.2). Catalysed by sulfite reductase (NADPH) hemoprotein beta-component: ToN1_21940.

## Reaction sequence 15 (genes listed for only part of it)
Step 1: Cyclohexane-1-carboxylate <=> Cyclohexane-1-carbonyl-CoA. Cyclohexane-1-carboxylate + CoA + ATP <=> Cyclohexane-1-carbonyl-CoA + AMP + Diphosphate (R05620, EC 6.2.1.-). Catalysed by cyclohexanecarboxylate-CoA ligase: aliA (ToN1_46730).
Step 2: Cyclohexane-1-carbonyl-CoA <=> Cyclohex-1-ene-1-carbonyl-CoA. Cyclohexane-1-carbonyl-CoA + Acceptor <=> Cyclohex-1-ene-1-carbonyl-CoA + Reduced acceptor (R05619, EC 1.3.-.-). Catalysed by cyclohexanecarboxyl-CoA dehydrogenase: ToN1_06890, aliB (ToN1_46740).
Step 3: Cyclohex-1-ene-1-carbonyl-CoA <=> 2-Hydroxycyclohexane-1-carbonyl-CoA. Reaction R05600. No gene is listed for this step.
Step 4: 2-Hydroxycyclohexane-1-carbonyl-CoA <=> 2-Oxocyclohexane-1-carbonyl-CoA. 2-Hydroxycyclohexane-1-carbonyl-CoA + NAD+ <=> 2-Oxocyclohexane-1-carbonyl-CoA + NADH + H+ (R05582, EC 1.1.1.-). Catalysed by 2-hydroxycyclohexanecarboxyl-CoA dehydrogenase: ToN1_05590, badH1 (ToN1_06970), ToN1_26920, ToN1_32210, badH2 (ToN1_46760).
Step 5: 2-Oxocyclohexane-1-carbonyl-CoA <=> Pimeloyl-CoA. 2-Oxocyclohexane-1-carbonyl-CoA + H2O <=> Pimeloyl-CoA (R05592, EC 3.1.2.-). Catalysed by 2-ketocyclohexanecarboxyl-CoA hydrolase: badI1 (ToN1_06960), badI2 (ToN1_46770).

## Reaction sequence 16 (genes listed for only part of it)
Step 1: S,S-Dimethyl-beta-propiothetin <=> 3-(Methylthio)propanoate. Reaction R10333. No gene is listed for this step.
Step 2: 3-(Methylthio)propanoate <=> 3-(Methylthio)propanoyl-CoA. ATP + 3-(Methylthio)propanoate + CoA <=> AMP + Diphosphate + 3-(Methylthio)propanoyl-CoA (R10820, EC 6.2.1.44). Catalysed by 3-(methylthio)propionyl---CoA ligase: ToN1_03270, ToN1_22220.
Step 3: 3-(Methylthio)propanoyl-CoA <=> 3-(Methylthio)acryloyl-CoA. 3-(Methylthio)propanoyl-CoA + Acceptor <=> 3-(Methylthio)acryloyl-CoA + Reduced acceptor (R11130, EC 1.3.99.41). Catalysed by 3-(methylsulfanyl)propanoyl-CoA dehydrogenase: ToN1_02600, ToN1_09290, ToN1_45820.
Step 4: 3-(Methylthio)acryloyl-CoA <=> Methanethiol + Acetaldehyde. 3-(Methylthio)acryloyl-CoA + 2 H2O <=> Acetaldehyde + Methanethiol + CoA + CO2 (R10936, EC 4.2.1.155). Catalysed by (methylthio)acryloyl-CoA hydratase: ToN1_09320.

## Reaction sequence 17
Step 1: Ectoine <=> N(alpha)-Acetyl-L-2,4-diaminobutyrate. Ectoine + H2O <=> N(alpha)-Acetyl-L-2,4-diaminobutyrate (R09800, EC 3.5.4.44). Catalysed by ectoine hydrolase: doeA1 (ToN1_21090), doeA2 (ToN1_21100).

The pathway described above: Microbial metabolism in diverse environments - Aromatoleum petrolei
KEGG pathway apet01120
Class: Pathway map
